AGORA2 Bacteroides fragilis CL05T12C13: Sulfur metabolism
Organism: Bacteroides fragilis CL05T12C13
7 reactions and 16 genes.

1. S-Alkyl-L-cysteine S-oxide alkyl-sulfenate-lyase (ACOASL)
   S-Alkyl-L-cysteine S-oxide <=> 2-aminoacrylic acid + Alkyl sulfenate  (cytosol)
   Genes: HMPREF1080_RS16795 or HMPREF1080_RS05245 or WP_005803340.1 or WP_005795962.1

2. thiol-containing-reductant:hydroperoxide oxidoreductase (H2O2OR)
   2 Aryl thiol + Hydroperoxide <=> Water + alcohol + Oxidized thiol-containing reductant (R-S-S-R)  (cytosol)
   Genes: WP_005785789.1 or WP_005775969.1

3. 2-mercaptoethanesulfonate,acetoacetate:NADP+ oxidoreductase (MESAAOR)
   Acetoacetate + Coenzyme M + Nicotinamide adenine dinucleotide phosphate <=> Carbon dioxide + Nicotinamide adenine dinucleotide phosphate - reduced + 2-(2-Oxopropylthio)ethanesulfonate  (cytosol)
   Genes: WP_005785383.1

4. S-Methyl-3-phospho-1-thio-D-glycerate phosphohydrolase (MPTGPH)
   Water + S-Methyl-3-phospho-1-thio-D-glycerate <=> proton + S-Methyl-1-thio-D-glycerate + hydrogenphosphate  (cytosol)
   Genes: HMPREF1080_RS17325 or WP_005802549.1 or WP_005801322.1 or HMPREF1080_RS08270

5. Sulfate adenyltransferase (SADT2), EC 2.7.7.4
   ATP + GTP + Water + sulfate => 5-adenylyl sulfate(2-) + GDP + hydrogenphosphate + Diphosphate  (cytosol)
   Genes: (WP_005776455.1 or HMPREF1080_RS13565) and HMPREF1080_RS13560

6. Thioredoxin reductase (EC 1.8.1.9) (TRDRr)
   proton + Nicotinamide adenine dinucleotide phosphate - reduced + Oxidized thioredoxin <=> Nicotinamide adenine dinucleotide phosphate + Reduced thioredoxin  (cytosol)
   Genes: HMPREF1080_RS16600

7. Thiosulfate thiol sulfurtransferase (TSULST)
   2 Reduced glutathione + thiosulfate(2-) <=> Oxidized glutathione + Hydrogen sulfide + Sulfite  (cytosol)
   Genes: WP_005801891.1